Lysine biosynthesis in Colwellia psychrerythraea 34H
Subsystem of KBase model GCF_000012325.1, a genome-scale metabolic model of Colwellia psychrerythraea 34H. It holds 9 reactions and 8 genes.
The model file names no subsystems; reactions are grouped by the subsystem or pathway that their identifiers have in BiGG, VMH, KEGG or MetaCyc, so a group may be only a fragment of its pathway.

reaction | equation | compartment | EC | gene rule | PMID
rxn03012_c0: rxn03012 | L-2-Amino-6-oxopimelate => H2O + H+ + tetrahydrodipicolinate | cytosol | 3.5.99.- | - | -
rxn03031_c0: Succinyl-CoA:2,3,4,5-tetrahydropyridine-2,6-dicarboxylate N-succinyltransferase | H2O + Succinyl-CoA + tetrahydrodipicolinate <=> CoA + N-Succinyl-L-2-amino-6-oxopimelate | cytosol | 2.3.1.117 | CPS_RS20135 and CPS_RS06885 | -
rxn03087_c0: N-Succinyl-L-2,6-diaminoheptanedioate:2-oxoglutarate amino-transferase | 2-Oxoglutarate + N-Succinyl-L-2,6-diaminopimelate <=> L-Glutamate + N-Succinyl-L-2-amino-6-oxopimelate | cytosol | 2.6.1.17 | CPS_RS02835 | -
rxn01973_c0: N-Succinyl-LL-2,6-diaminoheptanedioate amidohydrolase | H2O + N-Succinyl-L-2,6-diaminopimelate <=> Succinate + LL-2,6-Diaminopimelate | cytosol | 3.5.1.18 | CPS_RS14230 | -
rxn01974_c0: LL-2,6-Diaminoheptanedioate 2-epimerase | LL-2,6-Diaminopimelate <=> meso-2,6-Diaminopimelate | cytosol | 5.1.1.7 | CPS_RS00350 | -
rxn02011_c0: UDP-N-acetylmuramoyl-L-alanyl-D-glutamate:(L)-meso-2,6-diaminoheptanedioate gamma-ligase (ADP-forming) | ATP + meso-2,6-Diaminopimelate + UDP-N-acetylmuramoyl-L-alanyl-D-glutamate => ADP + Phosphate + H+ + UDP-N-acetylmuramoyl-L-alanyl-D-gamma-glutamyl-meso-2-6-diaminopimelate | cytosol | 6.3.2.13 | CPS_RS20040 | -
rxn03164_c0: UDP-N-acetylmuramoyl-L-alanyl-D-glutamyl-meso-2,6-diaminoheptanedioate:D-alanyl-D-alanine ligase(ADP-forming) | ATP + Ala-Ala + UDP-N-acetylmuramoyl-L-alanyl-D-gamma-glutamyl-meso-2-6-diaminopimelate => ADP + Phosphate + H+ + UDP-N-acetylmuramoyl-L-alanyl-D-glutamyl-6-carboxy-L-lysyl-D-alanyl- D-alanine | cytosol | 6.3.2.10, 6.3.2.15 | - | -
rxn00313_c0: meso-2,6-diaminoheptanedioate carboxy-lyase (L-lysine-forming) | H+ + meso-2,6-Diaminopimelate => CO2 + L-Lysine | cytosol | 4.1.1.20 | CPS_RS05520 and CPS_RS19685 | -
rxn02929_c0: 2,3,4,5-Tetrahydrodipicolinate:NADP+ oxidoreductase | NADPH + H+ + Dihydrodipicolinate => NADP + tetrahydrodipicolinate | cytosol | 1.3.1.26 | - | -